A KEGG organism pathway
Organism: Guyparkeria halophila (Prokaryotes > Bacteria > other Gammaproteobacteria > Guyparkeria) (part 3 of 6)
The steps and any description are KEGG's general ones. This genome's genes are matched to them by orthology.

Reaction sequence 39
1. Carbamoyl phosphate + L-Ornithine <=> L-Citrulline. Carbamoyl phosphate + L-Ornithine <=> Orthophosphate + L-Citrulline (R01398, EC 2.1.3.3). Catalysed by ornithine carbamoyltransferase: argF (GM160_03755).
2. L-Citrulline + L-Aspartate <=> N-(L-Arginino)succinate. ATP + L-Citrulline + L-Aspartate <=> AMP + Diphosphate + N-(L-Arginino)succinate (R01954, EC 6.3.4.5). Catalysed by argininosuccinate synthase: GM160_06185.
3. N-(L-Arginino)succinate <=> L-Arginine + Fumarate. N-(L-Arginino)succinate <=> Fumarate + L-Arginine (R01086, EC 4.3.2.1). Catalysed by argininosuccinate lyase: argH (GM160_00190).

Reaction sequence 40
1. UDP-N-acetyl-alpha-D-glucosamine <=> UDP-2-acetamido-4-dehydro-2,6-dideoxyglucose. UDP-N-acetyl-alpha-D-glucosamine <=> UDP-2-acetamido-4-dehydro-2,6-dideoxyglucose + H2O (R10266, EC 4.2.1.135). Catalysed by UDP-N-acetylglucosamine 4,6-dehydratase: GM160_05025.
2. UDP-2-acetamido-4-dehydro-2,6-dideoxyglucose <=> UDP-2-acetamido-2,6-dideoxy-alpha-D-glucose. UDP-2-acetamido-4-dehydro-2,6-dideoxyglucose + NADPH + H+ <=> UDP-2-acetamido-2,6-dideoxy-alpha-D-glucose + NADP+ (R12556, EC 1.1.1.426). Catalysed by UDP-N-acetyl-alpha-D-quinovosamine dehydrogenase: GM160_05015. Alternatively: UDP-2-acetamido-4-dehydro-2,6-dideoxyglucose + NADH + H+ <=> UDP-2-acetamido-2,6-dideoxy-alpha-D-glucose + NAD+ (R12760, EC 1.1.1.426). Catalysed by UDP-N-acetyl-alpha-D-quinovosamine dehydrogenase: GM160_05015.

Reaction sequence 41
1. L-Glutamate <=> gamma-L-Glutamyl-L-cysteine. ATP + L-Glutamate + L-Cysteine <=> ADP + Orthophosphate + gamma-L-Glutamyl-L-cysteine (R00894, EC 6.3.2.2). Catalysed by glutamate---cysteine ligase: gshA (GM160_00875).
2. gamma-L-Glutamyl-L-cysteine <=> Glutathione. ATP + gamma-L-Glutamyl-L-cysteine + Glycine <=> ADP + Orthophosphate + Glutathione (R00497, EC 6.3.2.3). Catalysed by glutathione synthase: gshB (GM160_00870).

Reaction sequence 42
1. Acetyl-CoA <=> Acetyl phosphate. Acetyl-CoA + Orthophosphate <=> CoA + Acetyl phosphate (R00230, EC 2.3.1.8). Catalysed by phosphate acetyltransferase: GM160_03135.
2. Acetyl phosphate <=> Acetate. ATP + Acetate <=> ADP + Acetyl phosphate (R00315, EC 2.7.2.1). Catalysed by acetate kinase: GM160_10405.

Reaction sequence 43
1. UDP-glucose <=> UDP-glucuronate. UDP-glucose + H2O + 2 NAD+ <=> UDP-glucuronate + 2 NADH + 2 H+ (R00286, EC 1.1.1.22). Catalysed by UDPglucose 6-dehydrogenase: GM160_06670.
2. UDP-glucuronate <=> UDP-D-galacturonate (R01385, EC 5.1.3.6). Catalysed by UDP-glucuronate 4-epimerase: GM160_04945, GM160_06620.

Reaction sequence 44 (genes listed for only part of it)
1. GTP <=> Formamidopyrimidine nucleoside triphosphate. Reaction R00428 (folE, GM160_02570), as in step 1 of reaction sequence 12.
2. Formamidopyrimidine nucleoside triphosphate <=> 2,5-Diaminopyrimidine nucleoside triphosphate. Reaction R05046 (folE, GM160_02570), as in step 2 of reaction sequence 12.
3. 2,5-Diaminopyrimidine nucleoside triphosphate <=> 2,5-Diamino-6-(5'-triphosphoryl-3',4'-trihydroxy-2'-oxopentyl)-amino-4-oxopyrimidine. Reaction R05048 (folE, GM160_02570), as in step 3 of reaction sequence 12.
4. 2,5-Diamino-6-(5'-triphosphoryl-3',4'-trihydroxy-2'-oxopentyl)-amino-4-oxopyrimidine <=> 7,8-Dihydroneopterin 3'-triphosphate. Reaction R04639 (folE, GM160_02570), as in step 4 of reaction sequence 12.
5. 7,8-Dihydroneopterin 3'-triphosphate <=> Dihydroneopterin phosphate. Reaction R04638. No gene is listed for this step.
6. Dihydroneopterin phosphate <=> 7,8-Dihydroneopterin. Reaction R04621. No gene is listed for this step.
7. 7,8-Dihydroneopterin <=> 6-(Hydroxymethyl)-7,8-dihydropterin. 7,8-Dihydroneopterin <=> Glycolaldehyde + 6-(Hydroxymethyl)-7,8-dihydropterin (R03504, EC 4.1.2.25). Catalysed by 7,8-dihydroneopterin aldolase/epimerase/oxygenase: folB (GM160_03695).
8. 6-(Hydroxymethyl)-7,8-dihydropterin <=> 6-Hydroxymethyl-7,8-dihydropterin diphosphate. ATP + 6-(Hydroxymethyl)-7,8-dihydropterin <=> AMP + 6-Hydroxymethyl-7,8-dihydropterin diphosphate (R03503, EC 2.7.6.3). Catalysed by 2-amino-4-hydroxy-6-hydroxymethyldihydropteridine diphosphokinase: folK (GM160_07490).
9. From the product of step 7: 6-(Hydroxymethyl)-7,8-dihydropterin <=> Dihydropteroate. 6-(Hydroxymethyl)-7,8-dihydropterin + 4-Aminobenzoate <=> Dihydropteroate + H2O (R03066, EC 2.5.1.15). Catalysed by dihydropteroate synthase: folP (GM160_09100).
10. From the product of step 8: 6-Hydroxymethyl-7,8-dihydropterin diphosphate <=> Dihydropteroate. 6-Hydroxymethyl-7,8-dihydropterin diphosphate + 4-Aminobenzoate <=> Diphosphate + Dihydropteroate (R03067, EC 2.5.1.15). Catalysed by dihydropteroate synthase: folP.
11. Dihydropteroate <=> Dihydrofolate. ATP + Dihydropteroate + L-Glutamate <=> ADP + Orthophosphate + Dihydrofolate (R02237, EC 6.3.2.12, 6.3.2.17). Catalysed by dihydrofolate synthase / folylpolyglutamate synthase: GM160_05405.
12. Dihydrofolate <=> Tetrahydrofolate. Tetrahydrofolate + NAD+ <=> Dihydrofolate + NADH + H+ (R00936, EC 1.5.1.3). Catalysed by dihydrofolate reductase: folA (GM160_03995); dihydromonapterin reductase / dihydrofolate reductase: GM160_10750. Alternatively: Tetrahydrofolate + NADP+ <=> Dihydrofolate + NADPH + H+ (R00939, EC 1.5.1.3). Catalysed by dihydrofolate reductase: folA; dihydromonapterin reductase / dihydrofolate reductase: GM160_10750.

Reaction sequence 45 (genes listed for only part of it)
1. Acetyl-CoA + Oxaloacetate <=> Citrate. Reaction R00351 (GM160_10910), as in step 1 of reaction sequence 14.
2. Citrate <=> Isocitrate. Reaction R01325 (acnB), as in step 2 of reaction sequence 14. Then: Reaction R01900 (acnB), as in step 2 of reaction sequence 14. Alternatively: Reaction R01324 (acnB), as in step 2 of reaction sequence 14.
3. Isocitrate <=> 2-Oxoglutarate. Reaction R01899 (GM160_02885), as in step 3 of reaction sequence 14. Then: Reaction R00268 (GM160_02885), as in step 3 of reaction sequence 14. Alternatively: Reaction R00267 (GM160_02885), as in step 3 of reaction sequence 14.
4. 2-Oxoglutarate + Enzyme N6-(lipoyl)lysine => [Dihydrolipoyllysine-residue succinyltransferase] S-succinyldihydrolipoyllysine. Reaction R00621 then R03316 or R01700. No gene is listed for this step.
5. [Dihydrolipoyllysine-residue succinyltransferase] S-succinyldihydrolipoyllysine => Succinyl-CoA + Enzyme N6-(dihydrolipoyl)lysine. Reaction R02570. No gene is listed for this step.
6. Enzyme N6-(dihydrolipoyl)lysine <=> Enzyme N6-(lipoyl)lysine. Enzyme N6-(dihydrolipoyl)lysine + NAD+ <=> Enzyme N6-(lipoyl)lysine + NADH + H+ (R07618, EC 1.8.1.4). Catalysed by dihydrolipoyl dehydrogenase: lpdA (GM160_06200).
7. Succinyl-CoA <=> Succinate. ATP + Succinate + CoA <=> ADP + Orthophosphate + Succinyl-CoA (R00405, EC 6.2.1.5). Catalysed by succinyl-CoA synthetase alpha subunit: sucD (GM160_10845).
8. Succinate <=> Fumarate. Reaction R02164. No gene is listed for this step.
9. Fumarate <=> (S)-Malate. (S)-Malate <=> Fumarate + H2O (R01082, EC 4.2.1.2). Catalysed by fumarate hydratase, class II: aspA (GM160_09020).
10. (S)-Malate <=> Oxaloacetate. Reaction R00342 or R00361. No gene is listed for this step.

Reaction sequence 46 (genes listed for only part of it)
1. UDP-N-acetyl-alpha-D-glucosamine <=> UDP-3-O-(3-hydroxytetradecanoyl)-N-acetylglucosamine. (3R)-3-Hydroxytetradecanoyl-[acyl-carrier protein] + UDP-N-acetyl-alpha-D-glucosamine <=> Acyl-carrier protein + UDP-3-O-(3-hydroxytetradecanoyl)-N-acetylglucosamine (R04567, EC 2.3.1.129). Catalysed by UDP-N-acetylglucosamine acyltransferase: lpxA (GM160_09025).
2. UDP-3-O-(3-hydroxytetradecanoyl)-N-acetylglucosamine <=> UDP-3-O-(3-hydroxytetradecanoyl)-D-glucosamine. UDP-3-O-(3-hydroxytetradecanoyl)-N-acetylglucosamine + H2O <=> UDP-3-O-(3-hydroxytetradecanoyl)-D-glucosamine + Acetate (R04587, EC 3.5.1.108). Catalysed by UDP-3-O-[3-hydroxymyristoyl] N-acetylglucosamine deacetylase: GM160_09560.
3. UDP-3-O-(3-hydroxytetradecanoyl)-D-glucosamine <=> UDP-2,3-bis(3-hydroxytetradecanoyl)glucosamine. UDP-3-O-(3-hydroxytetradecanoyl)-D-glucosamine + (3R)-3-Hydroxytetradecanoyl-[acyl-carrier protein] <=> UDP-2,3-bis(3-hydroxytetradecanoyl)glucosamine + Acyl-carrier protein (R04550, EC 2.3.1.191). Catalysed by UDP-3-O-[3-hydroxymyristoyl] glucosamine N-acyltransferase: lpxD (GM160_09035).
4. UDP-2,3-bis(3-hydroxytetradecanoyl)glucosamine <=> Lipid X. UDP-2,3-bis(3-hydroxytetradecanoyl)glucosamine + H2O <=> UMP + Lipid X (R04549, EC 3.6.1.54). Catalysed by UDP-2,3-diacylglucosamine hydrolase: GM160_05830.
5. UDP-2,3-bis(3-hydroxytetradecanoyl)glucosamine + Lipid X <=> Lipid A disaccharide. UDP-2,3-bis(3-hydroxytetradecanoyl)glucosamine + Lipid X <=> UDP + Lipid A disaccharide (R04606, EC 2.4.1.182). Catalysed by lipid-A-disaccharide synthase: lpxB (GM160_09015).
6. Lipid A disaccharide <=> 2,3,2'3'-Tetrakis(3-hydroxytetradecanoyl)-D-glucosaminyl-1,6-beta-D-glucosamine 1,4'-bisphosphate. ATP + Lipid A disaccharide <=> ADP + 2,3,2'3'-Tetrakis(3-hydroxytetradecanoyl)-D-glucosaminyl-1,6-beta-D-glucosamine 1,4'-bisphosphate (R04657, EC 2.7.1.130). Catalysed by tetraacyldisaccharide 4'-kinase: GM160_07705.
7. 2,3,2'3'-Tetrakis(3-hydroxytetradecanoyl)-D-glucosaminyl-1,6-beta-D-glucosamine 1,4'-bisphosphate <=> 3-Deoxy-D-manno-octulosonyl-lipid IV(A). 2,3,2'3'-Tetrakis(3-hydroxytetradecanoyl)-D-glucosaminyl-1,6-beta-D-glucosamine 1,4'-bisphosphate + CMP-3-deoxy-D-manno-octulosonate <=> 3-Deoxy-D-manno-octulosonyl-lipid IV(A) + CMP (R04658, EC 2.4.99.12). Catalysed by 3-deoxy-D-manno-octulosonic-acid transferase: GM160_10690.
8. 3-Deoxy-D-manno-octulosonyl-lipid IV(A) <=> KDO2-lipid IVA. 3-Deoxy-D-manno-octulosonyl-lipid IV(A) + CMP-3-deoxy-D-manno-octulosonate <=> KDO2-lipid IVA + CMP (R05074, EC 2.4.99.13). Catalysed by 3-deoxy-D-manno-octulosonic-acid transferase: GM160_10690.
9. KDO2-lipid IVA <=> Lauroyl-KDO2-lipid IV(A). Dodecanoyl-[acyl-carrier protein] + KDO2-lipid IVA <=> Lauroyl-KDO2-lipid IV(A) + Acyl-carrier protein (R05146, EC 2.3.1.241). Catalysed by Kdo2-lipid IVA lauroyltransferase/acyltransferase: GM160_01345, GM160_01350, GM160_10695.
10. Lauroyl-KDO2-lipid IV(A) <=> KDO2-lipid A. Reaction R05075. No gene is listed for this step.

Reaction sequence 47 (genes listed for only part of it)
1. L-Aspartate <=> 4-Phospho-L-aspartate. Reaction R00480 (GM160_10025), as in step 1 of reaction sequence 8.
2. 4-Phospho-L-aspartate <=> L-Aspartate 4-semialdehyde. Reaction R02291 (GM160_06130), as in step 2 of reaction sequence 8.
3. L-Aspartate 4-semialdehyde <=> L-Homoserine. Reaction R01773 (GM160_08745), as in step 3 of reaction sequence 18. Alternatively: Reaction R01775 (GM160_08745), as in step 3 of reaction sequence 18.
4. L-Homoserine <=> O-Succinyl-L-homoserine. Succinyl-CoA + L-Homoserine <=> CoA + O-Succinyl-L-homoserine (R01777, EC 2.3.1.46). Catalysed by homoserine O-acetyltransferase/O-succinyltransferase: GM160_09815.
5. O-Succinyl-L-homoserine <=> L-Cystathionine. Reaction R03260. No gene is listed for this step.
6. From the product of step 3: L-Homoserine <=> O-Phospho-L-homoserine. Reaction R01771 (GM160_05255), as in step 4 of reaction sequence 18.
7. O-Phospho-L-homoserine <=> L-Cystathionine. Reaction R13363. No gene is listed for this step.
8. L-Cystathionine <=> L-Homocysteine. L-Cystathionine + H2O <=> L-Homocysteine + Ammonia + Pyruvate (R01286, EC 4.4.1.13). Catalysed by cysteine-S-conjugate beta-lyase: GM160_03165.
9. L-Homocysteine <=> L-Methionine. 5-Methyltetrahydrofolate + L-Homocysteine <=> Tetrahydrofolate + L-Methionine (R00946, EC 2.1.1.13). Catalysed by 5-methyltetrahydrofolate--homocysteine methyltransferase: metH (GM160_04715). Alternatively: 5-Methyltetrahydropteroyltri-L-glutamate + L-Homocysteine <=> Tetrahydropteroyltri-L-glutamate + L-Methionine (R04405, EC 2.1.1.14). Catalysed by 5-methyltetrahydropteroyltriglutamate--homocysteine methyltransferase: metE (GM160_07025).

Reaction sequence 48 (genes listed for only part of it)
1. GTP <=> 2,5-Diamino-6-(5-phospho-D-ribosylamino)pyrimidin-4(3H)-one. GTP + 4 H2O <=> Formate + 2,5-Diamino-6-(5-phospho-D-ribosylamino)pyrimidin-4(3H)-one + 2 Orthophosphate (R00425, EC 3.5.4.25). Catalysed by 3,4-dihydroxy 2-butanone 4-phosphate synthase / GTP cyclohydrolase II: ribB (GM160_02295).
2. 2,5-Diamino-6-(5-phospho-D-ribosylamino)pyrimidin-4(3H)-one <=> 5-Amino-6-(5'-phosphoribosylamino)uracil. 2,5-Diamino-6-(5-phospho-D-ribosylamino)pyrimidin-4(3H)-one + H2O <=> 5-Amino-6-(5'-phosphoribosylamino)uracil + Ammonia (R03459, EC 3.5.4.26). Catalysed by diaminohydroxyphosphoribosylaminopyrimidine deaminase / 5-amino-6-(5-phosphoribosylamino)uracil reductase: ribD (GM160_02285).
3. 5-Amino-6-(5'-phosphoribosylamino)uracil <=> 5-Amino-6-(5'-phospho-D-ribitylamino)uracil. 5-Amino-6-(5'-phospho-D-ribitylamino)uracil + NADP+ <=> 5-Amino-6-(5'-phosphoribosylamino)uracil + NADPH + H+ (R03458, EC 1.1.1.193). Catalysed by diaminohydroxyphosphoribosylaminopyrimidine deaminase / 5-amino-6-(5-phosphoribosylamino)uracil reductase: ribD.
4. 5-Amino-6-(5'-phospho-D-ribitylamino)uracil <=> 5-Amino-6-(1-D-ribitylamino)uracil. Reaction R07280. No gene is listed for this step.
5. New starting compound: D-Ribulose 5-phosphate <=> L-3,4-Dihydroxybutan-2-one 4-phosphate. D-Ribulose 5-phosphate <=> L-3,4-Dihydroxybutan-2-one 4-phosphate + Formate (R07281, EC 4.1.99.12). Catalysed by 3,4-dihydroxy 2-butanone 4-phosphate synthase / GTP cyclohydrolase II: ribB.
6. 5-Amino-6-(1-D-ribitylamino)uracil + L-3,4-Dihydroxybutan-2-one 4-phosphate <=> 6,7-Dimethyl-8-(D-ribityl)lumazine. 5-Amino-6-(1-D-ribitylamino)uracil + L-3,4-Dihydroxybutan-2-one 4-phosphate <=> 6,7-Dimethyl-8-(D-ribityl)lumazine + 2 H2O + Orthophosphate (R04457, EC 2.5.1.78). Catalysed by 6,7-dimethyl-8-ribityllumazine synthase: ribE (GM160_02300).
7. 6,7-Dimethyl-8-(D-ribityl)lumazine <=> Riboflavin. 2 6,7-Dimethyl-8-(D-ribityl)lumazine <=> Riboflavin + 5-Amino-6-(1-D-ribitylamino)uracil (R00066, EC 2.5.1.9). Catalysed by riboflavin synthase: GM160_02290.
8. Riboflavin <=> FMN. ATP + Riboflavin <=> ADP + FMN (R00549, EC 2.7.1.26). Catalysed by riboflavin kinase / FMN adenylyltransferase: ribF (GM160_11085).
9. FMN <=> FAD. ATP + FMN <=> Diphosphate + FAD (R00161, EC 2.7.7.2). Catalysed by riboflavin kinase / FMN adenylyltransferase: ribF.

Reaction sequence 49 (genes listed for only part of it)
1. Chorismate <=> 4-Hydroxybenzoate. 4-Hydroxybenzoate + Pyruvate <=> Chorismate (R01302, EC 4.1.3.40). Catalysed by chorismate lyase / 3-hydroxybenzoate synthase: GM160_05455.
2. 4-Hydroxybenzoate + all-trans-Polyprenyl diphosphate <=> 4-Hydroxy-3-polyprenylbenzoate. all-trans-Polyprenyl diphosphate + 4-Hydroxybenzoate <=> 4-Hydroxy-3-polyprenylbenzoate + Diphosphate (R05000, EC 2.5.1.39). Catalysed by 4-hydroxybenzoate polyprenyltransferase: GM160_01985.
3. 4-Hydroxy-3-polyprenylbenzoate <=> 2-Polyprenylphenol. 2-Polyprenylphenol + CO2 <=> 4-Hydroxy-3-polyprenylbenzoate (R04985, EC 4.1.1.98). Catalysed by 4-hydroxy-3-polyprenylbenzoate decarboxylase: ubiD (GM160_00270); flavin prenyltransferase: GM160_10350.
4. 2-Polyprenylphenol <=> 2-Polyprenyl-6-hydroxyphenol. Reaction R08768. No gene is listed for this step.
5. 2-Polyprenyl-6-hydroxyphenol <=> 2-Polyprenyl-6-methoxyphenol. 2-Polyprenyl-6-hydroxyphenol + S-Adenosyl-L-methionine <=> 2-Polyprenyl-6-methoxyphenol + S-Adenosyl-L-homocysteine (R08769, EC 2.1.1.222). Catalysed by 2-polyprenyl-6-hydroxyphenyl methylase / 3-demethylubiquinone-9 3-methyltransferase: ubiG (GM160_03740).
6. 2-Polyprenyl-6-methoxyphenol <=> 2-Methoxy-6-all-trans-polyprenyl-1,4-benzoquinol. 2-Polyprenyl-6-methoxyphenol + Oxygen <=> 2-Methoxy-6-all-trans-polyprenyl-1,4-benzoquinol + H2O (R12658, EC 1.14.13.-). Catalysed by 2-octaprenyl-6-methoxyphenol hydroxylase: GM160_02800.
7. 2-Methoxy-6-all-trans-polyprenyl-1,4-benzoquinol <=> 5-Methoxy-2-methyl-3-(all-trans-polyprenyl)benzene-1,4-diol. S-Adenosyl-L-methionine + 2-Methoxy-6-all-trans-polyprenyl-1,4-benzoquinol <=> S-Adenosyl-L-homocysteine + 5-Methoxy-2-methyl-3-(all-trans-polyprenyl)benzene-1,4-diol (R09737, EC 2.1.1.201). Catalysed by demethylmenaquinone methyltransferase / 2-methoxy-6-polyprenyl-1,4-benzoquinol methylase: ubiE (GM160_08300).
8. 5-Methoxy-2-methyl-3-(all-trans-polyprenyl)benzene-1,4-diol <=> 3-Demethylubiquinol. 5-Methoxy-2-methyl-3-(all-trans-polyprenyl)benzene-1,4-diol + Reduced acceptor + Oxygen <=> 3-Demethylubiquinol + Acceptor + H2O (R12067, EC 1.14.99.60). Catalysed by 3-demethoxyubiquinol 3-hydroxylase: GM160_02805.
9. 3-Demethylubiquinol <=> Ubiquinol. S-Adenosyl-L-methionine + 3-Demethylubiquinol <=> S-Adenosyl-L-homocysteine + Ubiquinol (R12657, EC 2.1.1.64). Catalysed by 2-polyprenyl-6-hydroxyphenyl methylase / 3-demethylubiquinone-9 3-methyltransferase: ubiG.

Reaction sequence 50 (genes listed for only part of it)
1. D-Glyceraldehyde 3-phosphate + Pyruvate <=> 1-Deoxy-D-xylulose 5-phosphate. Pyruvate + D-Glyceraldehyde 3-phosphate <=> 1-Deoxy-D-xylulose 5-phosphate + CO2 (R05636, EC 2.2.1.7). Catalysed by 1-deoxy-D-xylulose-5-phosphate synthase: dxs (GM160_02580).
2. 1-Deoxy-D-xylulose 5-phosphate <=> 2-C-Methyl-D-erythritol 4-phosphate. 2-C-Methyl-D-erythritol 4-phosphate + NADP+ <=> 1-Deoxy-D-xylulose 5-phosphate + NADPH + H+ (R05688, EC 1.1.1.267). Catalysed by 1-deoxy-D-xylulose-5-phosphate reductoisomerase: GM160_09055.
3. 2-C-Methyl-D-erythritol 4-phosphate <=> 4-(Cytidine 5'-diphospho)-2-C-methyl-D-erythritol. 2-C-Methyl-D-erythritol 4-phosphate + CTP <=> 4-(Cytidine 5'-diphospho)-2-C-methyl-D-erythritol + Diphosphate (R05633, EC 2.7.7.60). Catalysed by 2-C-methyl-D-erythritol 4-phosphate cytidylyltransferase: GM160_04750.
4. 4-(Cytidine 5'-diphospho)-2-C-methyl-D-erythritol <=> 2-Phospho-4-(cytidine 5'-diphospho)-2-C-methyl-D-erythritol. 4-(Cytidine 5'-diphospho)-2-C-methyl-D-erythritol + ATP <=> 2-Phospho-4-(cytidine 5'-diphospho)-2-C-methyl-D-erythritol + ADP (R05634, EC 2.7.1.148). Catalysed by 4-diphosphocytidyl-2-C-methyl-D-erythritol kinase: ispE (GM160_06100).
5. 2-Phospho-4-(cytidine 5'-diphospho)-2-C-methyl-D-erythritol <=> 2-C-Methyl-D-erythritol 2,4-cyclodiphosphate. 2-Phospho-4-(cytidine 5'-diphospho)-2-C-methyl-D-erythritol <=> 2-C-Methyl-D-erythritol 2,4-cyclodiphosphate + CMP (R05637, EC 4.6.1.12). Catalysed by 2-C-methyl-D-erythritol 2,4-cyclodiphosphate synthase: ispF (GM160_04755).
6. 2-C-Methyl-D-erythritol 2,4-cyclodiphosphate <=> 1-Hydroxy-2-methyl-2-butenyl 4-diphosphate. 2-C-Methyl-D-erythritol 2,4-cyclodiphosphate + 2 Reduced ferredoxin <=> 1-Hydroxy-2-methyl-2-butenyl 4-diphosphate + H2O + 2 Oxidized ferredoxin (R08689, EC 1.17.7.1). Catalysed by (E)-4-hydroxy-3-methylbut-2-enyl-diphosphate synthase: ispG (GM160_00445). Alternatively: 1-Hydroxy-2-methyl-2-butenyl 4-diphosphate + H2O + Oxidized flavodoxin <=> 2-C-Methyl-D-erythritol 2,4-cyclodiphosphate + Reduced flavodoxin (R10859, EC 1.17.7.3). Catalysed by (E)-4-hydroxy-3-methylbut-2-enyl-diphosphate synthase: ispG.
7. 1-Hydroxy-2-methyl-2-butenyl 4-diphosphate <=> Isopentenyl diphosphate. 1-Hydroxy-2-methyl-2-butenyl 4-diphosphate + 2 Reduced ferredoxin + 2 H+ <=> Isopentenyl diphosphate + 2 Oxidized ferredoxin + H2O (R05884, EC 1.17.7.4). Catalysed by 4-hydroxy-3-methylbut-2-en-1-yl diphosphate reductase: ispH (GM160_00575).
8. Isopentenyl diphosphate <=> Dimethylallyl diphosphate. Reaction R01123. No gene is listed for this step.

Reaction sequence 51 (genes listed for only part of it)
1. L-Glutamyl-tRNA(Glu) <=> (S)-4-Amino-5-oxopentanoate. Reaction R04109 (GM160_06730), as in step 2 of reaction sequence 6.
2. (S)-4-Amino-5-oxopentanoate <=> 5-Aminolevulinate. Reaction R02272 (hemL), as in step 3 of reaction sequence 6.
3. 5-Aminolevulinate <=> Porphobilinogen. Reaction R00036 (hemB), as in step 4 of reaction sequence 6.
4. Porphobilinogen <=> Hydroxymethylbilane. Reaction R00084 (hemC), as in step 5 of reaction sequence 6.
5. Hydroxymethylbilane <=> Uroporphyrinogen III. Reaction R03165 (GM160_00255, GM160_08225), as in step 6 of reaction sequence 6.
6. Uroporphyrinogen III <=> Coproporphyrinogen III. Reaction R03197 (hemE), as in step 7 of reaction sequence 6.
7. Coproporphyrinogen III <=> Coproporphyrin III. Coproporphyrinogen III + 3 Oxygen <=> Coproporphyrin III + 3 Hydrogen peroxide (R04178, EC 1.3.3.15). Catalysed by protoporphyrinogen/coproporphyrinogen III oxidase: hemG.
8. Coproporphyrin III <=> Fe-coproporphyrin III. Fe-coproporphyrin III + 2 H+ <=> Coproporphyrin III + Fe2+ (R11329, EC 4.99.1.9). Catalysed by protoporphyrin/coproporphyrin ferrochelatase: GM160_00105.
9. Fe-coproporphyrin III <=> Heme. Reaction R11522. No gene is listed for this step.

Reaction sequence 52 (genes listed for only part of it)
1. Sulfur-carrier protein <=> Adenylyl-[sulfur-carrier protein]. Reaction R07459. No gene is listed for this step.
2. Adenylyl-[sulfur-carrier protein] <=> Thiocarboxy-[sulfur-carrier protein]. [Enzyme]-S-sulfanylcysteine + Adenylyl-[sulfur-carrier protein] + Reduced acceptor <=> AMP + Thiocarboxy-[sulfur-carrier protein] + [Enzyme]-cysteine + Acceptor (R07461, EC 2.8.1.4). Catalysed by tRNA uracil 4-sulfurtransferase: thiI (GM160_11580).
3. New starting compound: Glycine <=> Iminoglycine. Glycine + Oxygen <=> Iminoglycine + Hydrogen peroxide (R07463, EC 1.4.3.19). Catalysed by glycine oxidase: GM160_09855.
4. 1-Deoxy-D-xylulose 5-phosphate + Iminoglycine + Thiocarboxy-[sulfur-carrier protein] <=> 2-[(2R,5Z)-2-Carboxy-4-methylthiazol-5(2H)-ylidene]ethyl phosphate. 1-Deoxy-D-xylulose 5-phosphate + Iminoglycine + Thiocarboxy-[sulfur-carrier protein] <=> 2-[(2R,5Z)-2-Carboxy-4-methylthiazol-5(2H)-ylidene]ethyl phosphate + Sulfur-carrier protein + 2 H2O (R10247, EC 2.8.1.10). Catalysed by thiazole synthase: GM160_01495.
5. 2-[(2R,5Z)-2-Carboxy-4-methylthiazol-5(2H)-ylidene]ethyl phosphate <=> 2-(2-Carboxy-4-methylthiazol-5-yl)ethyl phosphate. Reaction R09977. No gene is listed for this step.
6. New starting compound: Aminoimidazole ribotide <=> 4-Amino-2-methyl-5-(phosphooxymethyl)pyrimidine. Aminoimidazole ribotide + S-Adenosyl-L-methionine <=> 4-Amino-2-methyl-5-(phosphooxymethyl)pyrimidine + 5'-Deoxyadenosine + L-Methionine + Formate + CO (R03472, EC 4.1.99.17). Catalysed by phosphomethylpyrimidine synthase: thiC (GM160_10675).
7. 4-Amino-2-methyl-5-(phosphooxymethyl)pyrimidine <=> 4-Amino-5-hydroxymethyl-2-methylpyrimidine diphosphate. ATP + 4-Amino-2-methyl-5-(phosphooxymethyl)pyrimidine <=> ADP + 4-Amino-5-hydroxymethyl-2-methylpyrimidine diphosphate (R04509, EC 2.7.4.7). Catalysed by hydroxymethylpyrimidine/phosphomethylpyrimidine kinase: GM160_07555.
8. 4-Amino-5-hydroxymethyl-2-methylpyrimidine diphosphate + 2-(2-Carboxy-4-methylthiazol-5-yl)ethyl phosphate <=> Thiamin monophosphate. 4-Amino-5-hydroxymethyl-2-methylpyrimidine diphosphate + 2-(2-Carboxy-4-methylthiazol-5-yl)ethyl phosphate <=> Thiamin monophosphate + Diphosphate + CO2 (R10712, EC 2.5.1.3). Catalysed by thiamine-phosphate pyrophosphorylase: GM160_06945.
9. Thiamin monophosphate <=> Thiamin diphosphate. ATP + Thiamin monophosphate <=> ADP + Thiamin diphosphate (R00617, EC 2.7.4.16). Catalysed by thiamine-monophosphate kinase: thiL (GM160_02310).

Reaction sequence 53
1. L-Glutamine <=> Carbamoyl phosphate. 2 ATP + L-Glutamine + HCO3- + H2O <=> 2 ADP + Orthophosphate + L-Glutamate + Carbamoyl phosphate (R00575, EC 6.3.5.5). Catalysed by carbamoyl-phosphate synthase large subunit: carB (GM160_06235); carbamoyl-phosphate synthase small subunit: carA (GM160_06240).
2. Carbamoyl phosphate <=> N-Carbamoyl-L-aspartate. Carbamoyl phosphate + L-Aspartate <=> Orthophosphate + N-Carbamoyl-L-aspartate (R01397, EC 2.1.3.2). Catalysed by aspartate carbamoyltransferase catalytic subunit: GM160_05310.
3. N-Carbamoyl-L-aspartate <=> (S)-Dihydroorotate. (S)-Dihydroorotate + H2O <=> N-Carbamoyl-L-aspartate (R01993, EC 3.5.2.3). Catalysed by dihydroorotase: GM160_05305, pyrC (GM160_06690).
4. (S)-Dihydroorotate <=> Orotate. (S)-Dihydroorotate + Quinone <=> Orotate + Hydroquinone (R01868, EC 1.3.5.2). Catalysed by dihydroorotate dehydrogenase: GM160_06705.
5. Orotate + 5-Phospho-alpha-D-ribose 1-diphosphate <=> Orotidine 5'-phosphate. Orotidine 5'-phosphate + Diphosphate <=> Orotate + 5-Phospho-alpha-D-ribose 1-diphosphate (R01870, EC 2.4.2.10). Catalysed by orotate phosphoribosyltransferase: pyrE (GM160_09880).
6. Orotidine 5'-phosphate <=> UMP. Orotidine 5'-phosphate <=> UMP + CO2 (R00965, EC 4.1.1.23). Catalysed by orotidine-5'-phosphate decarboxylase: pyrF (GM160_08310).

Reaction sequence 54 (genes listed for only part of it)
1. D-Erythrose 4-phosphate <=> 4-Phospho-D-erythronate. Reaction R01825. No gene is listed for this step.
2. 4-Phospho-D-erythronate <=> 2-Oxo-3-hydroxy-4-phosphobutanoate. Reaction R04210. No gene is listed for this step.
3. 2-Oxo-3-hydroxy-4-phosphobutanoate <=> O-Phospho-4-hydroxy-L-threonine. O-Phospho-4-hydroxy-L-threonine + 2-Oxoglutarate <=> 2-Oxo-3-hydroxy-4-phosphobutanoate + L-Glutamate (R05085, EC 2.6.1.52). Catalysed by phosphoserine aminotransferase: serC (GM160_08355).
4. O-Phospho-4-hydroxy-L-threonine <=> 2-Amino-3-oxo-4-phosphonooxybutyrate. O-Phospho-4-hydroxy-L-threonine + NAD+ <=> 2-Amino-3-oxo-4-phosphonooxybutyrate + NADH + H+ (R05681, EC 1.1.1.262). Catalysed by 4-hydroxythreonine-4-phosphate dehydrogenase: pdxA (GM160_01575).
5. 2-Amino-3-oxo-4-phosphonooxybutyrate <=> 3-Amino-2-oxopropyl phosphate. 2-Amino-3-oxo-4-phosphonooxybutyrate <=> 3-Amino-2-oxopropyl phosphate + CO2 (R07406, EC 1.1.1.262). Catalysed by 4-hydroxythreonine-4-phosphate dehydrogenase: pdxA.
6. 3-Amino-2-oxopropyl phosphate <=> Pyridoxine phosphate. 3-Amino-2-oxopropyl phosphate + 1-Deoxy-D-xylulose 5-phosphate <=> Pyridoxine phosphate + Orthophosphate + 2 H2O (R05838, EC 2.6.99.2). Catalysed by pyridoxine 5-phosphate synthase: pdxJ (GM160_05705).
7. Pyridoxine phosphate <=> Pyridoxal phosphate. Pyridoxine phosphate + Oxygen <=> Hydrogen peroxide + Pyridoxal phosphate (R00278, EC 1.4.3.5). Catalysed by pyridoxamine 5'-phosphate oxidase: pdxH (GM160_00205).

Reaction sequence 55 (genes listed for only part of it)
1. AMP <=> IMP. Reaction R00181. No gene is listed for this step.
2. IMP <=> Inosine. IMP + H2O <=> Inosine + Orthophosphate (R01126, EC 3.1.3.5, 3.1.3.-). Catalysed by 5'/3'-nucleotidase: surE (GM160_09505); GMP/IMP 5'-nucleotidase: GM160_01145.
3. From the substrate of step 1: AMP <=> Adenosine. AMP + H2O <=> Adenosine + Orthophosphate (R00183, EC 3.1.3.5). Catalysed by 5'/3'-nucleotidase: surE.
4. Adenosine <=> Inosine. Adenosine + H2O <=> Inosine + Ammonia (R01560, EC 3.5.4.4). Catalysed by purine-nucleoside/S-methyl-5'-thioadenosine phosphorylase / adenosine deaminase: pgeF (GM160_09910).
5. Inosine <=> Hypoxanthine. Inosine + Orthophosphate <=> Hypoxanthine + alpha-D-Ribose 1-phosphate (R01863, EC 2.4.2.1). Catalysed by purine-nucleoside/S-methyl-5'-thioadenosine phosphorylase / adenosine deaminase: pgeF.
6. Hypoxanthine <=> Xanthine. Reaction R01768 or R01769. No gene is listed for this step.
7. Xanthine <=> Urate. Reaction R02103 or R02107. No gene is listed for this step.

Reaction sequence 56
1. Chorismate <=> Prephenate (R01715, EC 5.4.99.5). Catalysed by chorismate mutase / prephenate dehydratase: pheA (GM160_08345).
2. Prephenate <=> 3-(4-Hydroxyphenyl)pyruvate. Prephenate + NAD+ <=> 3-(4-Hydroxyphenyl)pyruvate + CO2 + NADH + H+ (R01728, EC 1.3.1.12). Catalysed by prephenate dehydrogenase: GM160_08335.
3. 3-(4-Hydroxyphenyl)pyruvate <=> L-Tyrosine. L-Tyrosine + 2-Oxoglutarate <=> 3-(4-Hydroxyphenyl)pyruvate + L-Glutamate (R00734, EC 2.6.1.1, 2.6.1.9). Catalysed by aspartate aminotransferase: GM160_10045; histidinol-phosphate aminotransferase: GM160_06810, GM160_08340.

Reaction sequence 57 (genes listed for only part of it)
1. L-Methionine <=> S-Adenosyl-L-methionine. Orthophosphate + Diphosphate + S-Adenosyl-L-methionine <=> ATP + L-Methionine + H2O (R00177, EC 2.5.1.6). Catalysed by S-adenosylmethionine synthetase: GM160_10810.
2. S-Adenosyl-L-methionine <=> S-Adenosyl-L-homocysteine. S-Adenosyl-L-methionine + DNA cytosine <=> S-Adenosyl-L-homocysteine + 5-Methylcytosine in DNA (R04858, EC 2.1.1.37). Catalysed by DNA (cytosine-5)-methyltransferase 1: dcm (GM160_11070).
3. S-Adenosyl-L-homocysteine <=> L-Homocysteine. S-Adenosyl-L-homocysteine + H2O <=> Adenosine + L-Homocysteine (R00192, EC 3.13.2.1). Catalysed by adenosylhomocysteinase: GM160_10815.
4. L-Serine + L-Homocysteine <=> L-Cystathionine. Reaction R01290. No gene is listed for this step.

Reaction sequence 58 (genes listed for only part of it)
1. L-Arginine <=> Agmatine. L-Arginine <=> Agmatine + CO2 (R00566, EC 4.1.1.19). Catalysed by arginine decarboxylase: GM160_05780.
2. Agmatine <=> Putrescine. Reaction R01157. No gene is listed for this step.
3. New starting compound: S-Adenosyl-L-methionine <=> S-Adenosylmethioninamine. S-Adenosyl-L-methionine + H+ <=> S-Adenosylmethioninamine + CO2 (R00178, EC 4.1.1.50). Catalysed by S-adenosylmethionine decarboxylase: speD (GM160_09955).
4. S-Adenosylmethioninamine + Putrescine <=> Spermidine. S-Adenosylmethioninamine + Putrescine <=> 5'-Methylthioadenosine + Spermidine (R01920, EC 2.5.1.16). Catalysed by spermidine synthase: speE (GM160_11585).

Reaction sequence 59 (genes listed for only part of it)
1. Tetrahydrofolate <=> 5,10-Methylenetetrahydrofolate. 5,10-Methylenetetrahydrofolate + Glycine + H2O <=> Tetrahydrofolate + L-Serine (R00945, EC 2.1.2.1). Catalysed by glycine hydroxymethyltransferase: GM160_02275.
2. 5,10-Methylenetetrahydrofolate <=> 5,10-Methenyltetrahydrofolate. 5,10-Methylenetetrahydrofolate + NADP+ <=> 5,10-Methenyltetrahydrofolate + NADPH (R01220, EC 1.5.1.5). Catalysed by methylenetetrahydrofolate dehydrogenase (NADP+) / methenyltetrahydrofolate cyclohydrolase: folD (GM160_08705).
3. 5,10-Methenyltetrahydrofolate <=> 10-Formyltetrahydrofolate. 5,10-Methenyltetrahydrofolate + H2O <=> 10-Formyltetrahydrofolate + H+ (R01655, EC 3.5.4.9). Catalysed by methylenetetrahydrofolate dehydrogenase (NADP+) / methenyltetrahydrofolate cyclohydrolase: folD.
4. 10-Formyltetrahydrofolate <=> Tetrahydrofolate. Reaction R00943. No gene is listed for this step.

Reaction sequence 60 (genes listed for only part of it)
1. L-Valine <=> 3-Methyl-2-oxobutanoic acid. Reaction R01214 (GM160_10725), as in step 5 of reaction sequence 5.
2. 3-Methyl-2-oxobutanoic acid <=> 2-Dehydropantoate. 5,10-Methylenetetrahydrofolate + 3-Methyl-2-oxobutanoic acid + H2O <=> Tetrahydrofolate + 2-Dehydropantoate (R01226, EC 2.1.2.11). Catalysed by 3-methyl-2-oxobutanoate hydroxymethyltransferase: panB (GM160_07485).
3. 2-Dehydropantoate <=> (R)-Pantoate. Reaction R02472. No gene is listed for this step.
4. New starting compound: L-Aspartate <=> beta-Alanine. Reaction R00489. No gene is listed for this step.
5. (R)-Pantoate + beta-Alanine <=> Pantothenate. ATP + (R)-Pantoate + beta-Alanine <=> AMP + Diphosphate + Pantothenate (R02473, EC 6.3.2.1). Catalysed by pantoate--beta-alanine ligase: GM160_07480.

Reaction sequence 61 (genes listed for only part of it)
1. Pyruvate <=> (R)-2-Methylmalate. Reaction R07399. No gene is listed for this step.
2. (R)-2-Methylmalate <=> 2-Methylmaleate. (R)-2-Methylmalate <=> 2-Methylmaleate + H2O (R03896, EC 4.2.1.35). Catalysed by 3-isopropylmalate/(R)-2-methylmalate dehydratase large subunit: leuC; 3-isopropylmalate/(R)-2-methylmalate dehydratase small subunit: leuD.
3. 2-Methylmaleate <=> D-erythro-3-Methylmalate. 2-Methylmaleate + H2O <=> D-erythro-3-Methylmalate (R03898, EC 4.2.1.35). Catalysed by 3-isopropylmalate/(R)-2-methylmalate dehydratase large subunit: leuC; 3-isopropylmalate/(R)-2-methylmalate dehydratase small subunit: leuD.
4. D-erythro-3-Methylmalate <=> 2-Oxobutanoate. 2-Oxobutanoate + CO2 + NADH + H+ <=> D-erythro-3-Methylmalate + NAD+ (R00994, EC 1.1.1.85). Catalysed by 3-isopropylmalate dehydrogenase: leuB.

Reaction sequence 62 (genes listed for only part of it)
1. 5-(2-Hydroxyethyl)-4-methylthiazole <=> 4-Methyl-5-(2-phosphooxyethyl)thiazole. Reaction R04448. No gene is listed for this step.
2. New starting compound: 4-Amino-5-hydroxymethyl-2-methylpyrimidine <=> 4-Amino-2-methyl-5-(phosphooxymethyl)pyrimidine. ATP + 4-Amino-5-hydroxymethyl-2-methylpyrimidine <=> ADP + 4-Amino-2-methyl-5-(phosphooxymethyl)pyrimidine (R03471, EC 2.7.1.49). Catalysed by hydroxymethylpyrimidine/phosphomethylpyrimidine kinase: GM160_07555.

This pathway is Metabolic pathways - Guyparkeria halophila.
KEGG pathway ghl01100
